One subsystem of AGORA2 Escherichia coli KTE155, a genome-scale metabolic model of Escherichia coli KTE155, version 2.01: 24 reactions and 21 genes.

1. S-Adenosyl-L-methionine:zymosterol C-methyltransferase
   S-Adenosyl-L-methionine + zymosterol <=> S-Adenosyl-L-homocysteine + Fecosterol + H+  (cytosol)
   Genes: A319_RS05910 or WP_000816232.1

2. S-Adenosyl-L-methionine: Cycloartenol Methyltransferase
   S-Adenosyl-L-methionine + Cycloartenol <=> 24-Methylenecycloartanol + S-Adenosyl-L-homocysteine + H+  (cytosol)
   Genes: WP_000816232.1 or A319_RS05910

3. S-Adenosyl-L-methionine:cytochrome-c-L-lysine N6-methyltransferase
   Protein N6,N6-dimethyl-L-lysine + S-Adenosyl-L-methionine <=> Protein N6,N6,N6-trimethyl-L-lysine + S-Adenosyl-L-homocysteine  (cytosol)
   Genes: A319_RS08740

4. S-Adenosyl-L-methionine:calmodulin-L-lysine N6-methyltransferase
   S-Adenosyl-L-methionine + Calmodulin L-lysine <=> S-Adenosyl-L-homocysteine + Calmodulin N6-methyl-L-lysine + H+  (cytosol)
   Genes: A319_RS08740

5. S-adenosyl-L-methionine:16-methoxy-2,3-dihydro-3-hydroxytabersonine N-methyltransferase
   16-Methoxy-2,3-dihydro-3-hydroxytabersonine + S-Adenosyl-L-methionine <=> S-Adenosyl-L-homocysteine + Deacetoxyvindoline + H+  (cytosol)
   Genes: A319_RS18680 or WP_000805497.1

6. S-Adenosyl-L-methionine:5,7,4-trihydroxyflavone 4-O-methyltransferase
   S-Adenosyl-L-methionine + Apigenin <=> Acacetin + S-Adenosyl-L-homocysteine + H+  (cytosol)
   Genes: WP_000098896.1 or A319_RS11730

7. hydroxycinnamoyl-CoA:anthocyanidin 3,5-diglucoside 5-O-glucoside-6-O-hydroxycinnamoyltransferase
   Caffeoyl-CoA + Pelargonidin 3,5-di-beta-D-glucoside <=> CoA + H+ + Pelargonidin 3-glucoside 5-caffeoylglucoside  (cytosol)
   Genes: A319_RS01330

8. hydroxycinnamoyl-CoA:anthocyanidin 3,5-diglucoside 5-O-glucoside-6-O-hydroxycinnamoyltransferase
   Caffeoyl-CoA + Delphinidin 3,5-diglucoside <=> CoA + Delphinidin 3-glucoside 5-caffoyl-glucoside + H+  (cytosol)
   Genes: A319_RS01330

9. hydroxycinnamoyl-CoA:anthocyanidin 3,5-diglucoside 5-O-glucoside-6-O-hydroxycinnamoyltransferase
   4-coumaroyl-CoA(4-) + Pelargonidin 3,5-di-beta-D-glucoside <=> Pelargonidin 3-O-beta-D-glucoside 5-O-(6-coumaroyl-beta-D-glucoside) + CoA  (cytosol)
   Genes: A319_RS01330

10. hydroxycinnamoyl-CoA:anthocyanidin 3,5-diglucoside 5-O-glucoside-6-O-hydroxycinnamoyltransferase
   4-coumaroyl-CoA(4-) + Delphinidin 3,5-diglucoside <=> Delphinidin 3-O-beta-D-glucoside 5-O-(6-coumaroyl-beta-D-glucoside) + CoA  (cytosol)
   Genes: A319_RS01330

11. hydroxycinnamoyl-CoA:anthocyanidin 3,5-diglucoside 5-O-glucoside-6-O-hydroxycinnamoyltransferase
   Caffeoyl-CoA + Cyanin <=> Cyanidin 3-glucoside 5-caffeoylglucoside + CoA + H+  (cytosol)
   Genes: A319_RS01330

12. hydroxycinnamoyl-CoA:anthocyanidin 3,5-diglucoside 5-O-glucoside-6-O-hydroxycinnamoyltransferase
   4-coumaroyl-CoA(4-) + Cyanin <=> Cyanidin 3-O-beta-D-glucoside 5-O-(6-coumaroyl-beta-D-glucoside) + CoA  (cytosol)
   Genes: A319_RS01330

13. Kievitone-hydrate hydro-lyase
   Kievitone hydrate <=> H2O + Kievitone  (cytosol)
   Genes: A319_RS15320

14. 4-Methylumbelliferyl-acetate acylhydrolase
   4-Methylumbelliferyl acetate + H2O <=> Acetate + H+ + Hymecromone  (cytosol)
   Genes: A319_RS17180 or WP_000801813.1

15. Malonyl-CoA:anthranilate N-malonyltransferase
   anthranilate + Malonyl-CoA <=> CoA + N-Malonylanthranilate  (cytosol)
   Genes: A319_RS18525 or WP_001186650.1

16. (R)-mandelate:NAD+ 2-oxidoreductase
   NAD+ + (R)-Mandelate <=> Benzoylformate + H+ + NADH  (cytosol)
   Genes: WP_000799956.1 or A319_RS02885

17. quercetin:oxygen 2,3-oxidoreductase (decyclizing)
   O2 + Quercetin <=> 2-Protocatechoylphloroglucinolcarboxylate + carbon monoxide  (cytosol)
   Genes: WP_000639811.1

18. (R)-(+)-Citronellal:NAD+ Oxidoreductase
   H2O + NAD+ + (R)-(+)-Citronellal <=> Citronellate + 2 H+ + NADH  (cytosol)
   Genes: A319_RS02885 or WP_000799956.1

19. (S)-(-)-Citronellal:NAD+ Oxidoreductase
   H2O + NAD+ + (S)-3,7-Dimethyloct-6-enal <=> Citronellate + 2 H+ + NADH  (cytosol)
   Genes: A319_RS02885 or WP_000799956.1

20. UDPglucose:trans-cinnamate beta-D-glucosyltransferase
   trans-Cinnamate + UDPglucose <=> trans-Cinnamoyl beta-D-glucoside + UDP  (cytosol)
   Genes: WP_001573125.1

21. thiomorpholine-3-carboxylate:NADP+ 5,6-oxidoreductase
   NADP+ + Thiomorpholine 3-carboxylate <=> 3,4-Dehydrothiomorpholine-3-carboxylate + H+ + NADPH  (cytosol)
   Genes: A319_RS16860 or WP_001028083.1

22. thiomorpholine-3-carboxylate:NAD+ 5,6-oxidoreductase
   NAD+ + Thiomorpholine 3-carboxylate <=> 3,4-Dehydrothiomorpholine-3-carboxylate + H+ + NADH  (cytosol)
   Genes: WP_001028083.1 or A319_RS16860

23. violaxanthin-neoxanthin isomerase (epoxide-opening)
   Violaxanthin <=> Neoxanthin  (cytosol)
   Genes: A319_RS19345 or A319_RS13500

24. violaxanthin-neoxanthin isomerase (epoxide-opening)
   9-cis-Neoxanthin <=> 9-cis-Violaxanthin  (cytosol)
   Genes: A319_RS19345 or A319_RS13500

Genes: A319_RS05910, WP_000816232.1, A319_RS08740, A319_RS01330, A319_RS15320, A319_RS17180, WP_000801813.1, A319_RS18525, WP_001186650.1, A319_RS18680, WP_000805497.1, WP_000799956.1, A319_RS02885, WP_000639811.1, WP_000098896.1, A319_RS11730, WP_001573125.1, A319_RS16860, WP_001028083.1, A319_RS19345, A319_RS13500

Subsystem: Flavonoid, isoflavonoid, and polyphenol metabolism